One subsystem of SRR9274852.asm1 (Gibbons-Lab/2021_microbiome_course_data), a genome-scale metabolic model of an organism or community that the file does not name: 3 reactions and 1 gene.
The model file names no subsystems; reactions are grouped by the subsystem or pathway that their identifiers have in BiGG, VMH, KEGG or MetaCyc, so a group may be only a fragment of its pathway.

reaction | equation | compartment | EC | gene rule | PMID
Adenylate kinase (d form) | DAMP + DATP <-> 2 DADP | cytosol | - | k141_17_48 | -
Adenylate kinase | CMP + CTP <-> 2 CDP | cytosol | - | k141_17_48 | -
Adenylate kinase | CTP + DCMP <-> CDP + DCDP | cytosol | - | k141_17_48 | -

Subsystem: Nucleotides